Cell Envelope Biosynthesis in an organism or community that the file does not name
Subsystem of E. coli iJR904 (bioasp/meneco-pp), a genome-scale metabolic model of an organism or community that the file does not name. It holds 126 reactions.
The model file names no subsystems; reactions are grouped by the subsystem or pathway that their identifiers have in BiGG, VMH, KEGG or MetaCyc, so a group may be only a fragment of its pathway.

1. 3-hydroxyacyl-[acyl-carrier-protein] dehydratase (n-C18:1) (3HAD181), EC 4.2.1.61
   (R)-3-hydroxy-cis-vacc-11-enoyl-[acyl-carrier protein] => H2O + Trans-3-cis-11-vacceoyl-[acyl-carrier protein]  (cytosol)

2. Enoyl-[acyl-carrier-protein] reductase (NADH) (n-C18:1) (EAR181x), EC 1.3.1.9
   H+ + NADH + Trans-3-cis-11-vacceoyl-[acyl-carrier protein] => Cis-octadec-11-enoyl-[acyl-carrier protein] (n-C18:1) + NAD+  (cytosol)

3. Enoyl-[acyl-carrier-protein] reductase (NADPH) (n-C18:1) (EAR181y), EC 1.3.1.10
   H+ + NADPH + Trans-3-cis-11-vacceoyl-[acyl-carrier protein] => Cis-octadec-11-enoyl-[acyl-carrier protein] (n-C18:1) + NADP+  (cytosol)

4. 3-oxoacyl-[acyl-carrier-protein] reductase (n-C4:0) (3OAR40), EC 1.1.1.100
   Acetoacetyl-ACP + H+ + NADPH <=> NADP+ + (3R)-3-Hydroxyacyl-[acyl-carrier protein]  (cytosol)

5. 3-hydroxyacyl-[acyl-carrier-protein] dehydratase (n-C4:0) (3HAD40), EC 4.2.1.58
   (3R)-3-Hydroxyacyl-[acyl-carrier protein] => H2O + But-2-enoyl-[acyl-carrier protein]  (cytosol)

6. Enoyl-[acyl-carrier-protein] reductase (NADH) (n-C4:0) (EAR40x), EC 2.3.1.-
   But-2-enoyl-[acyl-carrier protein] + H+ + NADH => Butyryl-ACP (n-C4:0ACP) + NAD+  (cytosol)

7. 3-oxoacyl-[acyl-carrier-protein] synthase (n-C6:0) (3OAS60), EC 2.3.1.86
   Butyryl-ACP (n-C4:0ACP) + H+ + Malonyl-[acyl-carrier protein] => CO2 + ACP + 3-Oxohexanoyl-[acyl-carrier protein]  (cytosol)

8. 3-oxoacyl-[acyl-carrier-protein] reductase (n-C6:0) (3OAR60), EC 1.1.1.100, 2.3.1.-, 2.3.1.85
   3-Oxohexanoyl-[acyl-carrier protein] + H+ + NADPH <=> NADP+ + (R)-3-Hydroxyhexanoyl-[acyl-carrier protein]  (cytosol)

9. 3-hydroxyacyl-[acyl-carrier-protein] dehydratase (n-C6:0) (3HAD60), EC 2.3.1.-, 2.3.1.85, 2.3.1.86
   (R)-3-Hydroxyhexanoyl-[acyl-carrier protein] => Trans-Hex-2-enoyl-[acyl-carrier protein] + H2O  (cytosol)

10. Enoyl-[acyl-carrier-protein] reductase (NADH) (n-C6:0) (EAR60x), EC 2.3.1.-
   H+ + NADH + Trans-Hex-2-enoyl-[acyl-carrier protein] => NAD+ + Hexanoyl-ACP (n-C6:0ACP)  (cytosol)

11. 3-oxoacyl-[acyl-carrier-protein] synthase (n-C8:0) (3OAS80), EC 2.3.1.86
   H+ + Hexanoyl-ACP (n-C6:0ACP) + Malonyl-[acyl-carrier protein] => CO2 + ACP + 3-Oxooctanoyl-[acyl-carrier protein]  (cytosol)

12. 3-oxoacyl-[acyl-carrier-protein] reductase (n-C8:0) (3OAR80), EC 1.1.1.100, 2.3.1.-, 2.3.1.85
   3-Oxooctanoyl-[acyl-carrier protein] + H+ + NADPH <=> NADP+ + (R)-3-Hydroxyoctanoyl-[acyl-carrier protein]  (cytosol)

13. 3-hydroxyacyl-[acyl-carrier-protein] dehydratase (n-C8:0) (3HAD80), EC 2.3.1.-, 2.3.1.85, 2.3.1.86
   (R)-3-Hydroxyoctanoyl-[acyl-carrier protein] => H2O + Trans-Oct-2-enoyl-[acyl-carrier protein]  (cytosol)

14. Enoyl-[acyl-carrier-protein] reductase (NADH) (n-C8:0) (EAR80x), EC 2.3.1.-
   H+ + NADH + Trans-Oct-2-enoyl-[acyl-carrier protein] => Octanoyl-ACP (n-C8:0ACP) + NAD+  (cytosol)

15. 3-oxoacyl-[acyl-carrier-protein] synthase (n-C10:0) (3OAS100), EC 2.3.1.86
   H+ + Malonyl-[acyl-carrier protein] + Octanoyl-ACP (n-C8:0ACP) => CO2 + ACP + 3-Oxodecanoyl-[acyl-carrier protein]  (cytosol)

16. 3-oxoacyl-[acyl-carrier-protein] reductase (n-C10:0) (3OAR100), EC 1.1.1.100, 2.3.1.-, 2.3.1.85
   3-Oxodecanoyl-[acyl-carrier protein] + H+ + NADPH <=> NADP+ + (R)-3-Hydroxydecanoyl-[acyl-carrier protein]  (cytosol)

17. 3-hydroxyacyl-[acyl-carrier-protein] dehydratase (n-C10:0) (3HAD100), EC 2.3.1.-, 2.3.1.85, 2.3.1.86
   (R)-3-Hydroxydecanoyl-[acyl-carrier protein] => H2O + Trans-Dec-2-enoyl-[acyl-carrier protein]  (cytosol)

18. Enoyl-[acyl-carrier-protein] reductase (NADH) (n-C10:0) (EAR100x), EC 2.3.1.-
   H+ + NADH + Trans-Dec-2-enoyl-[acyl-carrier protein] => Decanoyl-ACP (n-C10:0ACP) + NAD+  (cytosol)

19. 3-oxoacyl-[acyl-carrier-protein] synthase (n-C12:0) (3OAS120), EC 2.3.1.86
   Decanoyl-ACP (n-C10:0ACP) + H+ + Malonyl-[acyl-carrier protein] => CO2 + ACP + 3-Oxododecanoyl-[acyl-carrier protein]  (cytosol)

20. 3-oxoacyl-[acyl-carrier-protein] reductase (n-C12:0) (3OAR120), EC 1.1.1.100, 2.3.1.-, 2.3.1.85
   3-Oxododecanoyl-[acyl-carrier protein] + H+ + NADPH <=> NADP+ + (R)-3-Hydroxydodecanoyl-[acyl-carrier protein]  (cytosol)

21. 3-hydroxyacyl-[acyl-carrier-protein] dehydratase (n-C12:0) (3HAD120), EC 2.3.1.-, 2.3.1.85, 2.3.1.86
   (R)-3-Hydroxydodecanoyl-[acyl-carrier protein] => Trans-Dodec-2-enoyl-[acyl-carrier protein] + H2O  (cytosol)

22. Enoyl-[acyl-carrier-protein] reductase (NADH) (n-C12:0) (EAR120x), EC 2.3.1.-
   H+ + NADH + Trans-Dodec-2-enoyl-[acyl-carrier protein] => Dodecanoyl-ACP (n-C12:0ACP) + NAD+  (cytosol)

23. 3-oxoacyl-[acyl-carrier-protein] synthase (n-C14:0) (3OAS140), EC 2.3.1.86
   Dodecanoyl-ACP (n-C12:0ACP) + H+ + Malonyl-[acyl-carrier protein] => CO2 + ACP + 3-Oxotetradecanoyl-[acyl-carrier protein]  (cytosol)

24. 3-oxoacyl-[acyl-carrier-protein] reductase (n-C14:0) (3OAR140), EC 1.1.1.100, 2.3.1.-, 2.3.1.85
   3-Oxotetradecanoyl-[acyl-carrier protein] + H+ + NADPH <=> (R)-3-Hydroxytetradecanoyl-[acyl-carrier protein] + NADP+  (cytosol)

25. 3-hydroxyacyl-[acyl-carrier-protein] dehydratase (n-C14:0) (3HAD140), EC 2.3.1.-, 2.3.1.85, 2.3.1.86
   (R)-3-Hydroxytetradecanoyl-[acyl-carrier protein] => Trans-Tetradec-2-enoyl-[acyl-carrier protein] + H2O  (cytosol)

26. Enoyl-[acyl-carrier-protein] reductase (NADH) (n-C14:0) (EAR140x), EC 2.3.1.-
   H+ + NADH + Trans-Tetradec-2-enoyl-[acyl-carrier protein] => NAD+ + Myristoyl-ACP (n-C14:0ACP)  (cytosol)

27. 3-oxoacyl-[acyl-carrier-protein] synthase (n-C16:0) (3OAS160), EC 2.3.1.86
   H+ + Malonyl-[acyl-carrier protein] + Myristoyl-ACP (n-C14:0ACP) => CO2 + ACP + 3-Oxohexadecanoyl-[acyl-carrier protein]  (cytosol)

28. 3-oxoacyl-[acyl-carrier-protein] reductase (n-C16:0) (3OAR160), EC 1.1.1.100, 2.3.1.-, 2.3.1.85
   3-Oxohexadecanoyl-[acyl-carrier protein] + H+ + NADPH <=> R-3-hydroxypalmitoyl-[acyl-carrier protein] + NADP+  (cytosol)

29. 3-hydroxyacyl-[acyl-carrier-protein] dehydratase (n-C16:0) (3HAD160), EC 2.3.1.-, 2.3.1.85, 2.3.1.86
   R-3-hydroxypalmitoyl-[acyl-carrier protein] => H2O + Trans-Hexadec-2-enoyl-[acyl-carrier protein]  (cytosol)

30. Enoyl-[acyl-carrier-protein] reductase (NADH) (n-C16:0) (EAR160x), EC 1.3.1.9
   H+ + NADH + Trans-Hexadec-2-enoyl-[acyl-carrier protein] => Palmitoyl-ACP (n-C16:0ACP) + NAD+  (cytosol)

31. 3-oxoacyl-[acyl-carrier-protein] synthase (n-C18:0) (3OAS180), EC 2.3.1.41
   H+ + Malonyl-[acyl-carrier protein] + Palmitoyl-ACP (n-C16:0ACP) => CO2 + 3-Oxooctadecanoyl-[acyl-carrier protein] + ACP  (cytosol)

32. 3-oxoacyl-[acyl-carrier-protein] reductase (n-C18:0) (3OAR180), EC 1.1.1.100
   3-Oxooctadecanoyl-[acyl-carrier protein] + H+ + NADPH <=> (R)-3-Hydroxyoctadecanoyl-[acyl-carrier protein] + NADP+  (cytosol)

33. 3-hydroxyacyl-[acyl-carrier-protein] dehydratase (n-C18:0) (3HAD180), EC 2.3.1.-, 4.2.1.-, 4.2.1.61
   (R)-3-Hydroxyoctadecanoyl-[acyl-carrier protein] => Trans-octadec-2-enoyl-[acyl-carrier protein] + H2O  (cytosol)

34. Enoyl-[acyl-carrier-protein] reductase (NADH) (n-C18:0) (EAR180x), EC 1.3.1.9
   H+ + NADH + Trans-octadec-2-enoyl-[acyl-carrier protein] => NAD+ + Octadecanoyl-ACP (n-C18:0ACP)  (cytosol)

35. Enoyl-[acyl-carrier-protein] reductase (NADPH) (n-C18:0) (EAR180y), EC 1.3.1.10
   H+ + NADPH + Trans-octadec-2-enoyl-[acyl-carrier protein] => NADP+ + Octadecanoyl-ACP (n-C18:0ACP)  (cytosol)

36. Acyl-[acyl-carrier-protein] synthetase (n-C14:0) (AACPS1), EC 6.2.1.20
   ACP + ATP C10H12N5O13P3 + Tetradecanoate (n-C14:0) => Diphosphate + Myristoyl-ACP (n-C14:0ACP) + AMP C10H12N5O7P  (cytosol)

37. Fatty-acyl-ACP hydrolase (FA140ACPHi), EC 3.1.2.14
   H2O + Myristoyl-ACP (n-C14:0ACP) => H+ + Tetradecanoate (n-C14:0) + ACP  (cytosol)

38. Acyl-[acyl-carrier-protein] synthetase  (n-C14:1) (AACPS2), EC 6.2.1.20
   ACP + ATP C10H12N5O13P3 + Tetradecenoate (n-C14:1) => Cis-tetradec-7-enoyl-[acyl-carrier protein] (n-C14:1) + Diphosphate + AMP C10H12N5O7P  (cytosol)

39. 3-oxoacyl-[acyl-carrier-protein] synthase (n-C16:1) (3OAS161), EC 2.3.1.41
   H+ + Malonyl-[acyl-carrier protein] + Cis-tetradec-7-enoyl-[acyl-carrier protein] (n-C14:1) => CO2 + 3-oxo-cis-palm-9-eoyl-[acyl-carrier protein] + ACP  (cytosol)

40. 3-oxoacyl-[acyl-carrier-protein] reductase (n-C16:1) (3OAR161), EC 1.1.1.100
   3-oxo-cis-palm-9-eoyl-[acyl-carrier protein] + H+ + NADPH => NADP+ + (R)-3-hydroxy-cis-palm-9-eoyl-[acyl-carrier protein]  (cytosol)

41. 3-hydroxyacyl-[acyl-carrier-protein] dehydratase (n-C16:1) (3HAD161), EC 4.2.1.61
   (R)-3-hydroxy-cis-palm-9-eoyl-[acyl-carrier protein] => H2O + Trans-3-cis-9-palmitoleoyl-[acyl-carrier protein]  (cytosol)

42. Enoyl-[acyl-carrier-protein] reductase (NADH) (n-C16:1) (EAR161x), EC 1.3.1.9
   H+ + NADH + Trans-3-cis-9-palmitoleoyl-[acyl-carrier protein] => Cis-hexadec-9-enoyl-[acyl-carrier protein] (n-C16:1) + NAD+  (cytosol)

43. 3-oxoacyl-[acyl-carrier-protein] synthase (n-C18:1) (3OAS181), EC 2.3.1.179
   H+ + Cis-hexadec-9-enoyl-[acyl-carrier protein] (n-C16:1) + Malonyl-[acyl-carrier protein] => CO2 + 3-oxo-cis-vacc-11-enoyl-[acyl-carrier protein] + ACP  (cytosol)

44. Acyl-[acyl-carrier-protein] synthetase  (n-C16:0) (AACPS3), EC 6.2.1.20
   ACP + ATP C10H12N5O13P3 + Hexadecanoate (n-C16:0) => Palmitoyl-ACP (n-C16:0ACP) + Diphosphate + AMP C10H12N5O7P  (cytosol)

45. Fatty-acyl-ACP hydrolase (FA160ACPHi), EC 3.1.2.14
   H2O + Palmitoyl-ACP (n-C16:0ACP) => H+ + Hexadecanoate (n-C16:0) + ACP  (cytosol)

46. Acyl-[acyl-carrier-protein] synthetase  (n-C16:1) (AACPS4)
   ACP + ATP C10H12N5O13P3 + Hexadecenoate (n-C16:1) => Cis-hexadec-9-enoyl-[acyl-carrier protein] (n-C16:1) + Diphosphate + AMP C10H12N5O7P  (cytosol)

47. Fatty-acyl-ACP hydrolase (FA161ACPHi), EC 3.1.2.14
   H2O + Cis-hexadec-9-enoyl-[acyl-carrier protein] (n-C16:1) => H+ + Hexadecenoate (n-C16:1) + ACP  (cytosol)

48. Acyl-[acyl-carrier-protein] synthetase  (n-C18:1) (AACPS5)
   ACP + ATP C10H12N5O13P3 + Octadecenoate (n-C18:1) => Cis-octadec-11-enoyl-[acyl-carrier protein] (n-C18:1) + Diphosphate + AMP C10H12N5O7P  (cytosol)

49. Acyl-[acyl-carrier-protein] synthetase  (n-C18:0) (AACPS6), EC 6.2.1.20
   ACP + ATP C10H12N5O13P3 + Octadecanoate (n-C18:0) => Diphosphate + AMP C10H12N5O7P + Octadecanoyl-ACP (n-C18:0ACP)  (cytosol)

50. Acyl-[acyl-carrier-protein] synthetase  (n-C12:0) (AACPS7), EC 6.2.1.
   ACP + ATP C10H12N5O13P3 + Dodecanoate (n-C12:0) => Dodecanoyl-ACP (n-C12:0ACP) + Diphosphate + AMP C10H12N5O7P  (cytosol)

51. Fatty-acyl-ACP hydrolase (FA120ACPHi), EC 3.1.2.21
   Dodecanoyl-ACP (n-C12:0ACP) + H2O => Dodecanoate (n-C12:0) + H+ + ACP  (cytosol)

52. Acyl-[acyl-carrier-protein] synthetase  (n-C10:0) (AACPS8), EC 6.2.1.20
   ACP + ATP C10H12N5O13P3 + Decanoate (n-C10:0) => Decanoyl-ACP (n-C10:0ACP) + Diphosphate + AMP C10H12N5O7P  (cytosol)

53. Acyl-[acyl-carrier-protein] synthetase  (n-C8:0) (AACPS9), EC 6.2.1.
   ACP + ATP C10H12N5O13P3 + Octanoate (n-C8:0) => Octanoyl-ACP (n-C8:0ACP) + Diphosphate + AMP C10H12N5O7P  (cytosol)

54. Fatty-acyl-ACP hydrolase (FA80ACPHi), EC 3.1.2.21
   H2O + Octanoyl-ACP (n-C8:0ACP) => H+ + ACP + Octanoate (n-C8:0)  (cytosol)

55. Enoyl-[acyl-carrier-protein] reductase (NADPH) (n-C16:1) (EAR161y), EC 1.3.1.10
   H+ + NADPH + Trans-3-cis-9-palmitoleoyl-[acyl-carrier protein] => NADP+ + Cis-hexadec-9-enoyl-[acyl-carrier protein] (n-C16:1)  (cytosol)

56. Fatty-acyl-ACP hydrolase (FA141ACPHi), EC 3.1.2.14
   H2O + Cis-tetradec-7-enoyl-[acyl-carrier protein] (n-C14:1) => H+ + ACP + Tetradecenoate (n-C14:1)  (cytosol)

57. Enoyl-[acyl-carrier-protein] reductase (NADPH) (n-C16:0) (EAR160y), EC 1.3.1.10
   H+ + NADPH + Trans-Hexadec-2-enoyl-[acyl-carrier protein] => NADP+ + Palmitoyl-ACP (n-C16:0ACP)  (cytosol)

58. Enoyl-[acyl-carrier-protein] reductase (NADPH) (n-C14:0) (EAR140y), EC 2.3.1.86
   H+ + NADPH + Trans-Tetradec-2-enoyl-[acyl-carrier protein] => NADP+ + Myristoyl-ACP (n-C14:0ACP)  (cytosol)

59. Enoyl-[acyl-carrier-protein] reductase (NADPH) (n-C10:0) (EAR100y), EC 2.3.1.86
   H+ + NADPH + Trans-Dec-2-enoyl-[acyl-carrier protein] => NADP+ + Decanoyl-ACP (n-C10:0ACP)  (cytosol)

60. Trans-2-decenoyl-ACP isomerase (T2DECAI)
   Trans-Dec-2-enoyl-[acyl-carrier protein] <=> Cis-dec-3-enoyl-[acyl-carrier protein] (n-C10:1)  (cytosol)

61. 3-oxoacyl-[acyl-carrier-protein] synthase (n-C12:1) (3OAS121), EC 2.3.1.41
   Cis-dec-3-enoyl-[acyl-carrier protein] (n-C10:1) + H+ + Malonyl-[acyl-carrier protein] => CO2 + ACP + 3-oxo-cis-dodec-5-enoyl-[acyl-carrier protein]  (cytosol)

62. 3-oxoacyl-[acyl-carrier-protein] reductase (n-C12:1) (3OAR121), EC 1.1.1.100
   3-oxo-cis-dodec-5-enoyl-[acyl-carrier protein] + H+ + NADPH => NADP+ + (R)-3-hydroxy-cis-dodec-5-enoyl-[acyl-carrier protein]  (cytosol)

63. 3-hydroxyacyl-[acyl-carrier-protein] dehydratase (n-C12:1) (3HAD121), EC 4.2.1.61
   (R)-3-hydroxy-cis-dodec-5-enoyl-[acyl-carrier protein] => Trans-3-cis-5-dodecenoyl-[acyl-carrier protein] + H2O  (cytosol)

64. Enoyl-[acyl-carrier-protein] reductase (NADH) (n-C12:1) (EAR121x), EC 1.3.1.9
   H+ + NADH + Trans-3-cis-5-dodecenoyl-[acyl-carrier protein] => Cis-dodec-5-enoyl-[acyl-carrier protein] (n-C12:1) + NAD+  (cytosol)

65. 3-oxoacyl-[acyl-carrier-protein] synthase (n-C14:1) (3OAS141), EC 2.3.1.41
   Cis-dodec-5-enoyl-[acyl-carrier protein] (n-C12:1) + H+ + Malonyl-[acyl-carrier protein] => CO2 + 3-oxo-cis-myristol-7-eoyl-[acyl-carrier protein] + ACP  (cytosol)

66. 3-oxoacyl-[acyl-carrier-protein] reductase (n-C14:1) (3OAR141), EC 1.1.1.100
   3-oxo-cis-myristol-7-eoyl-[acyl-carrier protein] + H+ + NADPH => NADP+ + (R)-3-hydroxy-cis-myristol-7-eoyl-[acyl-carrier protein]  (cytosol)

67. 3-hydroxyacyl-[acyl-carrier-protein] dehydratase (n-C14:1) (3HAD141), EC 4.2.1.61
   (R)-3-hydroxy-cis-myristol-7-eoyl-[acyl-carrier protein] => H2O + Trans-3-cis-7-myristoleoyl-[acyl-carrier protein]  (cytosol)

68. Enoyl-[acyl-carrier-protein] reductase (NADH) (n-C14:1) (EAR141x), EC 1.3.1.9
   H+ + NADH + Trans-3-cis-7-myristoleoyl-[acyl-carrier protein] => Cis-tetradec-7-enoyl-[acyl-carrier protein] (n-C14:1) + NAD+  (cytosol)

69. Enoyl-[acyl-carrier-protein] reductase (NADPH) (n-C14:1) (EAR141y), EC 1.3.1.10
   H+ + NADPH + Trans-3-cis-7-myristoleoyl-[acyl-carrier protein] => NADP+ + Cis-tetradec-7-enoyl-[acyl-carrier protein] (n-C14:1)  (cytosol)

70. Enoyl-[acyl-carrier-protein] reductase (NADPH) (n-C12:1) (EAR121y), EC 1.3.1.10
   H+ + NADPH + Trans-3-cis-5-dodecenoyl-[acyl-carrier protein] => NADP+ + Cis-dodec-5-enoyl-[acyl-carrier protein] (n-C12:1)  (cytosol)

71. Enoyl-[acyl-carrier-protein] reductase (NADPH) (n-C8:0) (EAR80y), EC 2.3.1.86
   H+ + NADPH + Trans-Oct-2-enoyl-[acyl-carrier protein] => NADP+ + Octanoyl-ACP (n-C8:0ACP)  (cytosol)

72. Enoyl-[acyl-carrier-protein] reductase (NADPH) (n-C6:0) (EAR60y), EC 2.3.1.86
   H+ + NADPH + Trans-Hex-2-enoyl-[acyl-carrier protein] => NADP+ + Hexanoyl-ACP (n-C6:0ACP)  (cytosol)

73. Enoyl-[acyl-carrier-protein] reductase (NADPH) (n-C4:0) (EAR40y), EC 2.3.1.86
   But-2-enoyl-[acyl-carrier protein] + H+ + NADPH => NADP+ + Butyryl-ACP (n-C4:0ACP)  (cytosol)

74. D-alanine-D-alanine ligase (reversible) (ALAALAr), EC 6.3.2.4
   2 ala-D + ATP C10H12N5O13P3 <=> ADP C10H12N5O10P2 + H+ + D-Alanyl-D-alanine + Phosphate  (cytosol)

75. UDP-N-acetylmuramoyl-L-alanyl-D-glutamyl-meso-2,6-diaminopimeloyl-D-alanyl-D-alanine synthetase (UGMDDS), EC 6.3.2.10
   D-Alanyl-D-alanine + ATP C10H12N5O13P3 + UDP-N-acetylmuramoyl-L-alanyl-D-gamma-glutamyl-meso-2,6-diaminopimelate => ADP C10H12N5O10P2 + H+ + Phosphate + UDP-N-acetylmuramoyl-L-alanyl-D-glutamyl-meso-2,6-diaminopimeloyl-D-alanyl-D-alanine  (cytosol)

76. Phospho-N-acetylmuramoyl-pentapeptide-transferase (meso-2,6-diaminopimelate) (PAPPT3), EC 2.7.8.13
   Undecaprenyl phosphate + UDP-N-acetylmuramoyl-L-alanyl-D-glutamyl-meso-2,6-diaminopimeloyl-D-alanyl-D-alanine => Undecaprenyl-diphospho-N-acetylmuramoyl-L-alanyl-D-glutamyl-meso-2,6-diaminopimeloyl-D-alanyl-D-alanine + UMP C9H11N2O9P  (cytosol)

77. UDP-N-acetylglucosamine-N-acetylmuramyl-(pentapeptide)pyrophosphoryl-undecaprenol N-acetylglucosamine transferase (UAGPT3), EC 2.4.1.227
   UDP-N-acetyl-D-glucosamine + Undecaprenyl-diphospho-N-acetylmuramoyl-L-alanyl-D-glutamyl-meso-2,6-diaminopimeloyl-D-alanyl-D-alanine => H+ + Undecaprenyl-diphospho-N-acetylmuramoyl-(N-acetylglucosamine)-L-ala-D-glu-meso-2,6-diaminopimeloyl-D-ala-D-ala + UDP C9H11N2O12P2  (cytosol)

78. Ethanolamine ammonia-lyase (ETHAAL), EC 4.3.1.7
   Ethanolamine => Ammonium + Acetaldehyde  (cytosol)

79. Fatty-acid-CoA ligase (decanoate transport via vectoral Co-A coupling) (FACOAL100t2pp)
   ATP C10H12N5O13P3 [cytosol] + CoA [cytosol] + Decanoate (n-C10:0) [periplasm] + H+ [periplasm] => H+ [cytosol] + Decanoyl-CoA (n-C10:0CoA) [cytosol] + Diphosphate [cytosol] + AMP C10H12N5O7P [cytosol]

80. Fatty-acid-CoA thioesterase (decanoate) (FACOAE100), EC 3.1.2.2
   Decanoyl-CoA (n-C10:0CoA) + H2O => H+ + CoA + Decanoate (n-C10:0)  (cytosol)

81. Fatty-acid-CoA ligase (dodecanoate transport via vectoral Co-A coupling) (FACOAL120t2pp)
   ATP C10H12N5O13P3 [cytosol] + CoA [cytosol] + Dodecanoate (n-C12:0) [periplasm] + H+ [periplasm] => H+ [cytosol] + Diphosphate [cytosol] + AMP C10H12N5O7P [cytosol] + Dodecanoyl-CoA (n-C12:0CoA) [cytosol]

82. Fatty-acid-CoA thioesterase (dodecanoate) (FACOAE120), EC 3.1.2.2
   Dodecanoyl-CoA (n-C12:0CoA) + H2O => Dodecanoate (n-C12:0) + H+ + CoA  (cytosol)

83. Fatty-acid-CoA ligase (tetradecanoate transport via vectoral Co-A coupling) (FACOAL140t2pp)
   ATP C10H12N5O13P3 [cytosol] + CoA [cytosol] + H+ [periplasm] + Tetradecanoate (n-C14:0) [periplasm] => H+ [cytosol] + Tetradecanoyl-CoA (n-C14:0CoA) [cytosol] + Diphosphate [cytosol] + AMP C10H12N5O7P [cytosol]

84. Fatty-acid-CoA thioesterase (tetradecanoate) (FACOAE140), EC 3.1.2.2
   H2O + Tetradecanoyl-CoA (n-C14:0CoA) => H+ + Tetradecanoate (n-C14:0) + CoA  (cytosol)

85. Fatty-acid-CoA ligase (tetradecenoate transport via vectoral Co-A coupling) (FACOAL141t2pp)
   ATP C10H12N5O13P3 [cytosol] + CoA [cytosol] + H+ [periplasm] + Tetradecenoate (n-C14:1) [periplasm] => Tetradecenoyl-CoA (n-C14:1CoA) [cytosol] + H+ [cytosol] + Diphosphate [cytosol] + AMP C10H12N5O7P [cytosol]

86. Fatty-acid-CoA thioesterase (tetradecenoate) (FACOAE141)
   H2O + Tetradecenoyl-CoA (n-C14:1CoA) => H+ + Tetradecenoate (n-C14:1) + CoA  (cytosol)

87. Fatty-acid-CoA ligase (hexadecanoate transport via vectoral Co-A coupling) (FACOAL160t2pp)
   ATP C10H12N5O13P3 [cytosol] + CoA [cytosol] + H+ [periplasm] + Hexadecanoate (n-C16:0) [periplasm] => H+ [cytosol] + Palmitoyl-CoA (n-C16:0CoA) [cytosol] + Diphosphate [cytosol] + AMP C10H12N5O7P [cytosol]

88. Fatty-acid-CoA thioesterase (hexadecanoate) (FACOAE160), EC 3.1.2.2, 3.1.2.22
   H2O + Palmitoyl-CoA (n-C16:0CoA) => H+ + Hexadecanoate (n-C16:0) + CoA  (cytosol)

89. Fatty-acid-CoA ligase (hexadecenoate transport via vectoral Co-A coupling) (FACOAL161t2pp)
   ATP C10H12N5O13P3 [cytosol] + CoA [cytosol] + H+ [periplasm] + Hexadecenoate (n-C16:1) [periplasm] => H+ [cytosol] + Hexadecenoyl-CoA (n-C16:1CoA) [cytosol] + Diphosphate [cytosol] + AMP C10H12N5O7P [cytosol]

90. Fatty-acid-CoA ligase (octadecanoate transport via vectoral Co-A coupling) (FACOAL180t2pp)
   ATP C10H12N5O13P3 [cytosol] + CoA [cytosol] + H+ [periplasm] + Octadecanoate (n-C18:0) [periplasm] => Stearoyl-CoA (n-C18:0CoA) [cytosol] + H+ [cytosol] + Diphosphate [cytosol] + AMP C10H12N5O7P [cytosol]

91. Fatty-acid-CoA thioesterase (octadecanoate) (FACOAE180), EC 3.1.2.2
   H2O + Stearoyl-CoA (n-C18:0CoA) => H+ + Octadecanoate (n-C18:0) + CoA  (cytosol)

92. Fatty-acid-CoA ligase (octadecenoate transport via vectoral Co-A coupling) (FACOAL181t2pp)
   ATP C10H12N5O13P3 [cytosol] + CoA [cytosol] + H+ [periplasm] + Octadecenoate (n-C18:1) [periplasm] => H+ [cytosol] + Octadecenoyl-CoA (n-C18:1CoA) [cytosol] + Diphosphate [cytosol] + AMP C10H12N5O7P [cytosol]

93. Fatty-acid-CoA thioesterase (octadecenoate) (FACOAE181)
   H2O + Octadecenoyl-CoA (n-C18:1CoA) => H+ + Octadecenoate (n-C18:1) + CoA  (cytosol)

94. Fatty-acid-CoA ligase (hexanoate transport via vectoral Co-A coupling) (FACOAL60t2pp)
   ATP C10H12N5O13P3 [cytosol] + CoA [cytosol] + H+ [periplasm] + Hexanoate (n-C6:0) [periplasm] => H+ [cytosol] + Hexanoyl-CoA (n-C6:0CoA) [cytosol] + Diphosphate [cytosol] + AMP C10H12N5O7P [cytosol]

95. Fatty-acid-CoA thioesterase (hexanoate) (FACOAE60)
   H2O + Hexanoyl-CoA (n-C6:0CoA) => Hexanoate (n-C6:0) + H+ + CoA  (cytosol)

96. Fatty-acid-CoA ligase (octanoate transport via vectoral Co-A coupling) (FACOAL80t2pp)
   ATP C10H12N5O13P3 [cytosol] + CoA [cytosol] + H+ [periplasm] + Octanoate (n-C8:0) [periplasm] => Octanoyl-CoA (n-C8:0CoA) [cytosol] + H+ [cytosol] + Diphosphate [cytosol] + AMP C10H12N5O7P [cytosol]

97. Fatty-acid-CoA thioesterase (octanoate) (FACOAE80)
   H2O + Octanoyl-CoA (n-C8:0CoA) => H+ + Octanoate (n-C8:0) + CoA  (cytosol)

98. Glucosamine-1-phosphate N-acetyltransferase (G1PACT), EC 2.3.1.157, 2.3.1.4
   Acetyl-CoA + D-Glucosamine 1-phosphate => H+ + N-Acetyl-D-glucosamine 1-phosphate + CoA  (cytosol)

99. UDP-N-acetylglucosamine diphosphorylase (UAGDP), EC 2.7.7.23
   N-Acetyl-D-glucosamine 1-phosphate + H+ + UTP C9H11N2O15P3 => UDP-N-acetyl-D-glucosamine + Diphosphate  (cytosol)

100. UDP-N-acetylglucosamine:undecaprenylphosphate N-acetylglucosamine -1-phosphate transferase (ACGAMT)
   UDP-N-acetyl-D-glucosamine + Undecaprenyl phosphate => Undecaprenyl diphospho N-acetyl-glucosamine + UMP C9H11N2O9P  (cytosol)

101. UDP-N-acetyl-D-mannosaminuronic acid transferase (ACMAMUT), EC 2.4.1.180
   UDP-N-acetyl-D-mannosaminouronate + Undecaprenyl diphospho N-acetyl-glucosamine => H+ + Undecaprenyl-diphospho-N-acetylglucosamine-N-acetylmannosaminuronate + UDP C9H11N2O12P2  (cytosol)

102. DTDP-N-4-acetamido-4,6-dideoxy-D-galactose transferase (AADDGT), EC 2.4.1.325
   DTDP-4-acetamido-4,6-dideoxy-D-galactose + Undecaprenyl-diphospho-N-acetylglucosamine-N-acetylmannosaminuronate => H+ + DTDP C10H13N2O11P2 + Undecaprenyl-diphospho N-acetylglucosamine-N-acetylmannosaminuronate-N-acetamido-4,6-dideoxy-D-galactose  (cytosol)

103. UDP-N-acetylglucosamine 2-epimerase (UAG2E), EC 5.1.3.14
   UDP-N-acetyl-D-glucosamine <=> UDP-N-acetyl-D-mannosamine  (cytosol)

104. UDP-N-acetyl-D-mannosamine oxidoreductase (UACMAMO), EC 1.1.1.336
   H2O + 2 NAD+ + UDP-N-acetyl-D-mannosamine => 3 H+ + UDP-N-acetyl-D-mannosaminouronate + 2 NADH  (cytosol)

105. UDP-N-acetylglucosamine 1-carboxyvinyltransferase (UAGCVT), EC 2.5.1.7
   Phosphoenolpyruvate + UDP-N-acetyl-D-glucosamine => UDP-N-acetyl-3-O-(1-carboxyvinyl)-D-glucosamine + Phosphate  (cytosol)

106. UDP-N-acetylenolpyruvoylglucosamine reductase (UAPGR), EC 1.3.1.98
   H+ + NADPH + UDP-N-acetyl-3-O-(1-carboxyvinyl)-D-glucosamine => NADP+ + UDP-N-acetylmuramate  (cytosol)

107. UDP-N-acetylmuramoyl-L-alanine synthetase (UAMAS), EC 6.3.2.8
   ala-L + ATP C10H12N5O13P3 + UDP-N-acetylmuramate => ADP C10H12N5O10P2 + H+ + Phosphate + UDP-N-acetylmuramoyl-L-alanine  (cytosol)

108. UDP-N-acetylmuramoyl-L-alanyl-D-glutamate synthetase (UAMAGS), EC 6.3.2.9
   ATP C10H12N5O13P3 + glu-D + UDP-N-acetylmuramoyl-L-alanine => UDP-N-acetylmuramoyl-L-alanyl-D-glutamate + ADP C10H12N5O10P2 + H+ + Phosphate  (cytosol)

109. UDP-N-acetylmuramoyl-L-alanyl-D-glutamyl-meso-2,6-diaminopimelate synthetase (UAAGDS), EC 6.3.2.13
   Meso-2,6-Diaminoheptanedioate + ATP C10H12N5O13P3 + UDP-N-acetylmuramoyl-L-alanyl-D-glutamate => ADP C10H12N5O10P2 + H+ + UDP-N-acetylmuramoyl-L-alanyl-D-gamma-glutamyl-meso-2,6-diaminopimelate + Phosphate  (cytosol)

110. Glucose-1-phosphate thymidylyltransferase (G1PTT), EC 2.7.7.24
   DTTP C10H13N2O14P3 + D-Glucose 1-phosphate + H+ => DTDPglucose + Diphosphate  (cytosol)

111. DTDPglucose 4,6-dehydratase (TDPGDH), EC 4.2.1.46
   DTDPglucose => H2O + DTDP-4-dehydro-6-deoxy-D-glucose  (cytosol)

112. DTDP-4-amino-4,6-dideoxy-D-glucose transaminase (TDPAGTA), EC 2.6.1.59
   DTDP-4-dehydro-6-deoxy-D-glucose + glu-L => 2-Oxoglutarate + DTDP-4-amino-4,6-dideoxy-D-galactose  (cytosol)

113. DTDP-4-amino-4,6-dideoxy-D-glucose acetyltransferase (TDPADGAT), EC 2.3.1.210
   Acetyl-CoA + DTDP-4-amino-4,6-dideoxy-D-galactose => H+ + CoA + DTDP-4-acetamido-4,6-dideoxy-D-galactose  (cytosol)

114. Glutamine-fructose-6-phosphate transaminase (GF6PTA), EC 2.6.1.16
   D-Fructose 6-phosphate + gln-L => glu-L + D-Glucosamine 6-phosphate  (cytosol)

115. Phosphoglucosamine mutase (PGAMT), EC 5.4.2.10
   D-Glucosamine 1-phosphate <=> D-Glucosamine 6-phosphate  (cytosol)

116. Myo-inositol 1-phosphatase (MI1PP), EC 3.1.3.25
   H2O + mi1p-D => Myo-Inositol + Phosphate  (cytosol)

117. Undecaprenyl-diphosphatase (UDCPDP)
   H2O + Undecaprenyl diphosphate => H+ + Undecaprenyl phosphate + Phosphate  (cytosol)

118. Undecaprenyl-diphosphatase (periplasm) (UDCPDPpp)
   H2O + Undecaprenyl diphosphate => Phosphate + Undecaprenyl phosphate + H+  (periplasm)

119. UDPgalactopyranose mutase (UDPGALM), EC 5.4.99.9
   UDPgalactose => UDP-D-galacto-1,4-furanose  (cytosol)

120. UDPglucose 6-dehydrogenase (UDPGD), EC 1.1.1.22
   H2O + 2 NAD+ + UDPglucose => 3 H+ + UDP-D-glucuronate + 2 NADH  (cytosol)

121. GDP-4-dehydro-6-deoxy-D-mannose epimerase (GDMANE), EC 5
   GDP-4-dehydro-6-deoxy-D-mannose => GDP-4-oxo-L-fucose  (cytosol)

122. GDP-4-oxo-L-fucose reductase (GOFUCR), EC 1.1.1.271
   GDP-4-oxo-L-fucose + H+ + NADPH => NADP+ + GDP-L-fucose  (cytosol)

123. GDP-mannose mannosyl hydrolase (GDPMNH)
   GDP-D-mannose + H2O => H+ + D-Mannose + GDP C10H12N5O11P2  (cytosol)

124. GDP-mannose phyrophosphatase (GDPMNP), EC 3.6.1.-, 3.6.1.21
   GDP-D-mannose + H2O => D-Mannose 1-phosphate + 2 H+ + GMP C10H12N5O8P  (cytosol)

125. Mannose-1-phosphate guanylyltransferase (GDP) (MAN1PT2), EC 2.7.7.22
   GDP C10H12N5O11P2 + H+ + D-Mannose 1-phosphate => Phosphate + GDP-D-mannose  (cytosol)

126. GDP-D-mannose dehydratase (GMAND), EC 4.2.1.47
   GDP-D-mannose => GDP-4-dehydro-6-deoxy-D-mannose + H2O  (cytosol)